Pathway: Cytoskeleton in muscle cells - Pteropus vampyrus (Indian flying fox)
KEGG pathway pgig04820
Organism: Pteropus vampyrus (Indian flying fox) (Eukaryotes > Animals > Mammals > Chiroptera)
Projected from a reference pathway through KEGG orthologs, so not all of it need apply to this organism.
Class: Cellular Processes > Cell motility

## Genes
  AMPD1 (120584958): AMP deaminase 1 isoform X1 [K01490; EC 3.5.4.6]
  AMPD2 (120584993): AMP deaminase 2 isoform X1 [K01490; EC 3.5.4.6]
  AMPD3 (120603191): AMP deaminase 3 isoform X1 [K01490; EC 3.5.4.6]
  ATP1A4 (120584288): sodium/potassium-transporting ATPase subunit alpha-4 [K01539; EC 7.2.2.13]
  120584290: sodium/potassium-transporting ATPase subunit alpha-2 isoform X1 [K01539; EC 7.2.2.13]
  ATP1A1 (120585084): sodium/potassium-transporting ATPase subunit alpha-1 [K01539; EC 7.2.2.13]
  ATP1A3 (120592362): sodium/potassium-transporting ATPase subunit alpha-3 [K01539; EC 7.2.2.13]
  ATP1B3 (120582159): sodium/potassium-transporting ATPase subunit beta-3 [K01540]
  ATP1B2 (120589677): sodium/potassium-transporting ATPase subunit beta-2 [K01540]
  ATP1B4 (120599886): protein ATP1B4 isoform X1 [K01540]
  ATP1B1 (120617682): sodium/potassium-transporting ATPase subunit beta-1 [K01540]
  ENO1 (120585686): alpha-enolase [K01689; EC 4.2.1.11]
  ENO3 (120607881): beta-enolase isoform X1 [K01689; EC 4.2.1.11]
  ENO2 (120611670): gamma-enolase [K01689; EC 4.2.1.11]
  FMN2 (120619302): formin-2 [K02184]
  DAAM2 (120597587): LOW QUALITY PROTEIN: disheveled-associated activator of morphogenesis 2 [K04512]
  DAAM1 (120603540): disheveled-associated activator of morphogenesis 1 isoform X1 [K04512]
  THBS3 (120592221): thrombospondin-3 [K04659]
  120606573: cartilage oligomeric matrix protein [K04659]
  THBS4 (120612479): thrombospondin-4 [K04659]
  THBS2 (120617968): thrombospondin-2 [K04659]
  DCN (120607280): decorin [K04660]
  LAMA1 (120588351): laminin subunit alpha-1 isoform X1 [K05637]
  LAMA2 (120592323): laminin subunit alpha-2 [K05637]
  ACTG1 (120599974): actin, cytoplasmic 2 [K05692]
  ACTB (120615525): actin, cytoplasmic 1 [K05692]
  VCL (120609553): vinculin isoform X1 [K05700]
  FN1 (120587617): LOW QUALITY PROTEIN: fibronectin [K05717]
  ITGB1 (120584124): integrin beta-1 [K05719]
  MYL1 (120587424): myosin light chain 1\/3, skeletal muscle isoform isoform X1 [K05738]
  DIAPH1 (120581448): LOW QUALITY PROTEIN: protein diaphanous homolog 1 [K05740]
  DIAPH2 (120599947): protein diaphanous homolog 2 isoform X1 [K05741]
  DIAPH3 (120614359): protein diaphanous homolog 3 [K05745]
  TNNC1 (120606327): troponin C, slow skeletal and cardiac muscles [K05865]
  SPTAN1 (120601732): spectrin alpha chain, non-erythrocytic 1 isoform X1 [K06114]
  SPTBN4 (120596661): spectrin beta chain, non-erythrocytic 4 [K06115]
  SPTBN1 (120621640): spectrin beta chain, non-erythrocytic 1 isoform X1 [K06115]
  SPTBN5 (120622835): spectrin beta chain, non-erythrocytic 5 [K06115]
  COL1A1 (120588945): collagen alpha-1(I) chain isoform X1 [K06236]
  COL1A2 (120615011): collagen alpha-2(I) chain [K06236]
  COL4A4 (120597091): collagen alpha-4(IV) chain [K06237]
  COL4A3 (120597092): collagen alpha-3(IV) chain isoform X1 [K06237]
  COL4A2 (120605335): collagen alpha-2(IV) chain [K06237]
  COL4A1 (120605336): collagen alpha-1(IV) chain isoform X1 [K06237]
  COL4A5 (120616365): collagen alpha-5(IV) chain isoform X1 [K06237]
  COL4A6 (120616381): collagen alpha-6(IV) chain [K06237]
  120582065: collagen alpha-4(VI) chain-like isoform X1 [K06238]
  COL6A5 (120582066): collagen alpha-5(VI) chain isoform X1 [K06238]
  COL6A6 (120582067): collagen alpha-6(VI) chain [K06238]
  COL6A3 (120601689): collagen alpha-3(VI) chain [K06238]
  COL6A1 (120616395): collagen alpha-1(VI) chain [K06238]
  COL6A2 (120616409): collagen alpha-2(VI) chain [K06238]
  AGRN (120614074): agrin [K06254]
  HSPG2 (120596197): basement membrane-specific heparan sulfate proteoglycan core protein isoform X1 [K06255]
  SDC1 (120621920): syndecan 1 [K06257]
  DAG1 (120582351): dystroglycan 1 [K06265]
  TLN2 (120604562): talin-2 isoform X1 [K06271]
  TLN1 (120612860): talin-1 [K06271]
  ZYX (120601020): zyxin [K06273]
  ITGA2B (120589223): integrin alpha-IIb isoform X1 [K06476]
  ITGA1 (120608161): integrin alpha-1 [K06480]
  ITGA2 (120608166): integrin alpha-2 isoform X1 [K06481]
  ITGA3 (120588938): integrin alpha-3 isoform X1 [K06482]
  ITGA4 (120596787): integrin alpha-4 [K06483]
  ITGA5 (120602233): integrin alpha-5 [K06484]
  ITGA6 (120597205): integrin alpha-6 isoform X1 [K06485]
  ITGAV (120584269): integrin alpha-V isoform X1 [K06487]
  ITGB3 (120589273): integrin beta-3 isoform X1 [K06493]
  ITGB4 (120600356): integrin beta-4 [K06525]
  ITGA7 (120604874): integrin alpha-7 isoform X1 [K06583]
  ITGA8 (120614631): integrin alpha-8 [K06584]
  ITGA9 (120586757): integrin alpha-9 [K06585]
  ITGA10 (120585154): integrin alpha-10 isoform X1 [K06586]
  ITGA11 (120604629): integrin alpha-11 [K06587]
  ITGB5 (120586723): integrin beta-5 isoform X1 [K06588]
  ITGB6 (120597015): integrin beta-6 isoform X1 [K06589]
  ITGB7 (120602246): integrin beta-7 [K06590]
  ITGB8 (120602322): integrin beta-8 isoform X1 [K06591]
  VCAN (120612502): LOW QUALITY PROTEIN: versican core protein [K06793]
  FBN1 (120622675): fibrillin-1 isoform X1 [K06825]
  NID1 (120592558): nidogen-1 [K06826]
  NID2 (120604429): nidogen-2 [K06826]
  DSG2 (120589222): desmoglein 2 [K07597]
  DSC2 (120587200): desmocollin-2 isoform X1 [K07601]
  VIM (120614640): vimentin [K07606]
  DES (120587689): desmin [K07610]
  LMNB2 (120583736): lamin-B2 isoform X1 [K07611]
  LMNB1 (120590907): lamin-B1 [K07611]
  BGN (120605879): biglycan [K08118]
  COL9A1 (120594914): collagen alpha-1(IX) chain [K08131]
  COL9A3 (120603980): collagen alpha-3(IX) chain [K08131]
  COL9A2 (120614012): LOW QUALITY PROTEIN: collagen alpha-2(IX) chain [K08131]
  CAPN3 (120622749): calpain-3 [K08573; EC 3.4.22.54]
  ANK2 (120589337): ankyrin-2 isoform X1 [K09255]
  ANK3 (120609397): ankyrin-3 isoform X1 [K09259]
  TPM3 (120592165): tropomyosin alpha-3 chain isoform X1 [K09290]
  TPM1 (120604554): tropomyosin alpha-1 chain isoform X1 [K09290]
  CSRP2 (120583366): cysteine and glycine-rich protein [K09377]
  CSRP3 (120604704): cysteine and glycine-rich protein [K09377]
  CSRP1 (120619264): cysteine and glycine-rich protein [K09377]
  120611123: junction plakoglobin isoform X1 [K10056]
  MYL2 (120616125): myosin regulatory light chain 2, ventricular\/cardiac muscle isoform [K10351]
  MYH10 (120589718): myosin-10 isoform X1 [K10352]
  MYH9 (120614871): myosin-9 isoform X1 [K10352]
  MYH14 (120615571): myosin-14 [K10352]
  MYH11 (120620431): myosin-11 isoform X1 [K10352]
  ACTA1 (120592645): actin, alpha skeletal muscle [K10354]
  CAPZA1 (120585034): F-actin-capping protein subunit alpha-1 [K10364]
  CAPZA2 (120601241): F-actin-capping protein subunit alpha-2 [K10364]
  CAPZA3 (120618392): F-actin-capping protein subunit alpha-3 [K10364]
  CAPZB (120596187): F-actin-capping protein subunit beta [K10365]
  DMD (120589022): LOW QUALITY PROTEIN: dystrophin [K10366]
  TMOD4 (120585235): tropomodulin-4 [K10370]
  TMOD1 (120597639): tropomodulin-1 [K10370]
  TMOD3 (120623094): tropomodulin-3 [K10370]
  TMOD2 (120623096): tropomodulin-2 [K10370]
  TNNI1 (120619322): troponin I, slow skeletal muscle [K10371]
  TNNT1 (120598383): troponin T, slow skeletal muscle isoform X1 [K10372]
  TPM2 (120612866): tropomyosin beta chain isoform X1 [K10374]
  TPM4 (120606488): tropomyosin alpha-4 chain isoform X1 [K10375]
  120607671: desmoplakin isoform X1 [K10381]
  PLEC (120588802): LOW QUALITY PROTEIN: plectin [K10388]
  TRIM54 (120621843): tripartite motif-containing protein 54 [K10653]
  TRIM55 (120585445): tripartite motif-containing protein 55 [K10654]
  TRIM63 (120596317): tripartite motif-containing protein 63 [K10655; EC 2.3.2.27]
  TNNC2 (120603732): troponin C, skeletal muscle isoform X1 [K12042]
  TNNI3 (120598385): troponin I, cardiac muscle [K12044]
  TNNT2 (120619321): troponin T, cardiac muscle [K12045]
  TNNT3 (120584606): troponin T, fast skeletal muscle [K12046]
  ACTC1 (120587219): actin, alpha cardiac muscle 1 [K12314]
  ACTG2 (120594456): actin, gamma-enteric smooth muscle [K12315]
  MYBPC1 (120615133): myosin-binding protein C, slow-type [K12557]
  MYBPC2 (120615568): myosin-binding protein C, fast-type [K12558]
  SGCD (120581616): delta-sarcoglycan [K12563]
  SGCG (120610641): gamma-sarcoglycan [K12564]
  SGCA (120588944): alpha-sarcoglycan [K12565]
  SGCB (120588053): beta-sarcoglycan [K12566]
  TTN (120596864): LOW QUALITY PROTEIN: titin [K12567; EC 2.7.11.1]
  MYBPC3 (120607159): myosin-binding protein C, cardiac-type [K12568]
  EMD (120605901): emerin [K12569]
  LMNA (120592265): lamin isoform X1 [K12641]
  PKP2 (120618287): plakophilin 2 [K12642]
  MYL3 (120581972): myosin light chain 3 isoform X1 [K12749]
  MYL4 (120589272): myosin light chain 4 [K12750]
  MYL5 (120582942): myosin light chain 5 isoform X1 [K12753]
  MYL7 (120589595): myosin regulatory light chain 2, atrial isoform [K12754]
  MYL9 (120603622): myosin regulatory light polypeptide 9 [K12755]
  MYLPF (120620096): myosin regulatory light chain 2, skeletal muscle isoform [K12758]
  ELN (120591578): elastin [K14211]
  FHL1 (120612486): four and a half LIM domains protein 1 isoform X1 [K14365]
  FHL2 (120584468): four and a half LIM domains protein 2 isoform X1 [K14380]
  SDC3 (120599617): syndecan 3 [K16337]
  SDC4 (120603716): syndecan 4 [K16338]
  THBS1 (120587198): thrombospondin-1 [K16857]
  FBLN1 (120602880): fibulin-1 isoform X1 [K17307]
  FBLN2 (120621413): fibulin-2 isoform X1 [K17307]
  OBSCN (120616675): obscurin-RhoGEF [K17531; EC 2.7.11.1]
  120593452: myosin-7 isoform X1 [K17751]
  120593478: myosin-6 [K17751]
  NEB (120597023): nebulin [K18267]
  SYNE1 (120593477): nesprin-1 isoform X1 [K19326]
  120603797: nesprin-2-like isoform X1 [K19346]
  SUN2 (120614806): SUN domain-containing protein 2 [K19347]
  SUN1 (120615943): SUN domain-containing protein 1 isoform X1 [K19347]
  LBR (120619133): delta(14)-sterol reductase LBR [K19532; EC 1.3.1.70]
  COL3A1 (120587451): collagen type III alpha [K19720]
  COL24A1 (120583294): collagen type V/XI/XXIV/XXVII, alpha [K19721]
  COL5A2 (120587452): collagen type V/XI/XXIV/XXVII, alpha [K19721]
  COL11A2 (120597630): collagen type V/XI/XXIV/XXVII, alpha [K19721]
  COL27A1 (120605802): collagen type V/XI/XXIV/XXVII, alpha [K19721]
  COL5A1 (120606416): collagen type V/XI/XXIV/XXVII, alpha [K19721]
  COL11A1 (120607854): collagen type V/XI/XXIV/XXVII, alpha [K19721]
  COL5A3 (120610895): collagen type V/XI/XXIV/XXVII, alpha [K19721]
  PDLIM5 (120588328): PDZ and LIM domain protein 5 isoform X1 [K19867]
  LDB3 (120609616): LIM domain-binding protein 3 isoform X1 [K19867]
  PDLIM7 (120616571): PDZ and LIM domain protein 7 isoform X1 [K19867]
  MYOT (120581340): myotilin [K19875]
  120611194: telethonin [K19879]
  ACTN3 (120584794): alpha-actinin-3 isoform X1 [K21073]
  ACTN2 (120592564): alpha-actinin-2 isoform X1 [K21073]
  ANKRD1 (120609324): ankyrin repeat domain-containing protein 1 [K21433]
  ANKRD2 (120609247): ankyrin repeat domain-containing protein 2 [K21434]
  ANKRD23 (120610315): ankyrin repeat domain-containing protein 23 [K21438]
  SYNE3 (120619663): nesprin-3 isoform X1 [K21761]
  MYPN (120609438): myopalladin [K22028]
  LMOD3 (120593717): leiomodin-3 [K22030]
  LMOD1 (120619273): leiomodin-1 isoform X1 [K22030]
  SSPN (120618339): sarcospan [K22194]
  FBN2 (120590920): fibrillin 2/3 [K23342]
  FBN3 (120599332): fibrillin 2/3 [K23342]
  PDLIM2 (120606638): PDZ and LIM domain protein 2 [K23353]
  PDLIM1 (120609274): PDZ and LIM domain protein 1 [K23353]
  PDLIM4 (120616522): PDZ and LIM domain protein 4 isoform X1 [K23353]
  PDLIM3 (120618455): PDZ and LIM domain protein 3 isoform X1 [K23353]
  SPTBN2 (120584784): spectrin beta chain, non-erythrocytic 2 isoform X1 [K23932]
  FMNL1 (120589250): formin-like protein 1 isoform X1 [K23957]
  FMNL2 (120597159): LOW QUALITY PROTEIN: formin-like protein 2 [K23957]
  FMNL3 (120618188): formin-like protein 3 isoform X1 [K23957]
  INF2 (120613955): LOW QUALITY PROTEIN: inverted formin-2 [K23958]
  SNTA1 (120603552): alpha-syntrophin [K24063]
  SNTB2 (120593915): beta-syntrophin [K24064]
  SNTB1 (120595550): beta-syntrophin [K24064]
  SYNPO2 (120616199): synaptopodin-2 [K24066]
  MYH13 (120589734): myosin-13 [K24220]
  120589736: myosin-3 [K24220]
  120589737: myosin-4 [K24220]
  120589738: myosin-2 [K24220]
  120589739: myosin-1 [K24220]
  MYH8 (120589917): myosin-8 isoform X1 [K24220]
  MYH15 (120598160): myosin-15 [K24220]
  MYH7B (120603577): myosin-7B isoform X1 [K24220]
  FHL3 (120593301): four and a half LIM domains protein 3 isoform X1 [K24414]
  120608929: nebulin-related-anchoring protein [K24421]
  MYBPHL (120584984): myosin-binding protein H-like isoform X1 [K24494]
  120600546: myosin-binding protein H-like [K24494]
  MYBPH (120619324): myosin-binding protein H [K24494]
  MYOM1 (120588091): myomesin-1 [K24495]
  MYOM3 (120596258): myomesin-3 [K24495]
  MYOM2 (120614444): myomesin-2 [K24495]
  NEBL (120614663): LOW QUALITY PROTEIN: nebulette [K25865]
  MYOZ3 (120581565): myozenin-3 [K26050]
  MYOZ1 (120609546): myozenin-1 [K26050]
  MYOZ2 (120616198): myozenin-2 [K26050]
  DTNA (120586774): dystrobrevin alpha [K26998]
  SGCE (120615009): epsilon-sarcoglycan [K27061]
  SGCZ (120583839): zeta-sarcoglycan [K27062]
  XIRP1 (120586732): xin actin-binding repeat-containing protein [K27381]
  XIRP2 (120596973): xin actin-binding repeat-containing protein [K27381]
  CKM (120605290): creatine kinase M-type [K27382; EC 2.7.3.2]
  FLNC (120601221): filamin-C isoform X1 [K27393]
  TMEM43 (120582166): transmembrane protein 43 [K27488]
